# Cardiolipin Biosynthesis CL(a-13:0/i-15:0/i-12:0/i-12:0)[rac] (PW595775)

Organism: Bos taurus
Category: Metabolic
Propagated by homology from PW406648

## Summary
Cardiolipin (CL) is an important component of the inner mitochondrial membrane where it constitutes about 20% of the total lipid composition. It is essential for the optimal function of numerous enzymes that are involved in mitochondrial energy metabolism (Wikipedia). Cardiolipin biosynthesis occurs mainly in the mitochondria, but there also exists an alternative synthesis route for CDP-diacylglycerol that takes place in the endoplasmic reticulum. This second route may supplement this pathway. All membrane-localized enzymes are coloured dark green in the image. First, dihydroxyacetone phosphate (or glycerone phosphate) from glycolysis is used by the cytosolic enzyme glycerol-3-phosphate dehydrogenase [NAD(+)] to synthesize sn-glycerol 3-phosphate. Second, the mitochondrial outer membrane enzyme glycerol-3-phosphate acyltransferase esterifies an acyl-group to the sn-1 position of sn-glycerol 3-phosphate to form 1-acyl-sn-glycerol 3-phosphate (lysophosphatidic acid or LPA). Third, the enzyme 1-acyl-sn-glycerol-3-phosphate acyltransferase converts LPA into phosphatidic acid (PA or 1,2-diacyl-sn-glycerol 3-phosphate) by esterifying an acyl-group to the sn-2 position of the glycerol backbone. PA is then transferred to the inner mitochondrial membrane to continue cardiolipin synthesis. Fourth, magnesium-dependent phosphatidate cytidylyltransferase catalyzes the conversion of PA into CDP-diacylglycerol. Fifth, CDP-diacylglycerol--glycerol-3-phosphate 3-phosphatidyltransferase synthesizes phosphatidylglycerophosphate (PGP). Sixth, phosphatidylglycerophosphatase and protein-tyrosine phosphatase dephosphorylates PGP to form phosphatidylglycerol (PG). Last, cardiolipin synthase catalyzes the synthesis of cardiolipin by transferring a phosphatidyl group from a second CDP-diacylglycerol to PG. It requires a divalent metal cation cofactor.

## Reactions among these elements
1. Dihydroxyacetone phosphate + NADH => Glycerol 3-phosphate + NAD; catalysed by Glycerol-3-phosphate dehydrogenase [NAD(+)], cytoplasmic (GPD1)
2. Anteisotridecanoyl-CoA + Glycerol 3-phosphate => Coenzyme A + LysoPA(a-13:0/0:0); catalysed by Glycerol-3-phosphate acyltransferase
3. LysoPA(a-13:0/0:0) + Isopentadecanoyl-CoA => PA(a-13:0/i-15:0) + Coenzyme A; catalysed by 1-Acyl-sn-glycerol-3-phosphate acyltransferase epsilon
4. Cytidine triphosphate + PA(a-13:0/i-15:0) => Pyrophosphate + CDP-DG(a-13:0/i-15:0); catalysed by Phosphatidate cytidylyltransferase 2
5. CDP-DG(a-13:0/i-15:0) + Glycerol 3-phosphate => PGP(a-13:0/i-15:0) + Cytidine monophosphate; catalysed by CDP-diacylglycerol--glycerol-3-phosphate 3-phosphatidyltransferase, mitochondrial

## Proteins
Glycerol-3-phosphate dehydrogenase [NAD(+)], cytoplasmic (GPD1, Q5EA88); Glycerol-3-phosphate dehydrogenase [NAD(+)], cytoplasmic (GPD1, Q2HJE6); Phosphatidate cytidylyltransferase 2 (CDS2, A0JNC1); CDP-diacylglycerol--glycerol-3-phosphate 3-phosphatidyltransferase, mitochondrial (PGS1, Q2KJ28); Glycerol-3-phosphate acyltransferase; 1-Acyl-sn-glycerol-3-phosphate acyltransferase epsilon; Phosphatidylglycerophosphatase and protein-tyrosine phosphatase 1; Cardiolipin synthase

## Genes in the diagram
GPAM, AGPAT4, PTPMT1, CRLS1

## Metabolites
Anteisotridecanoyl-CoA; CDP-DG(a-13:0/i-15:0); CDP-DG(i-12:0/i-12:0); Coenzyme A; Cytidine monophosphate; Cytidine triphosphate; Dihydroxyacetone phosphate; Glycerol 3-phosphate; Hydrogen Ion; Isopentadecanoyl-CoA; LysoPA(a-13:0/0:0); NAD; NADH; PA(a-13:0/i-15:0); PG(16:0/16:0); PGP(a-13:0/i-15:0); Phosphate; Pyrophosphate; Water